Path2Models BMID000000141048: Retinol metabolism
Organism: Yersinia pestis (strain Z176003)
2 reactions and 1 gene.
The model assigns no subsystems; reactions are grouped by the KEGG pathway of their KEGG reaction, so a group may be only a fragment of its pathway. Arrows are two-way because the pipeline did not curate directions.

1. retinol:NAD+ oxidoreductase, EC 1.1.1.1, 1.1.1.105
   H(+) + NADH(2-) + retinal <-> all-trans-retinol + NAD(+)  (intracellular)
   Genes: YPZ3_1369

2. retinol: NADP+ oxidoreductase, EC 1.1.1.-, 1.1.1.105, 1.1.1.300
   H(+) + retinal + NADPH <-> all-trans-retinol + NADP(+)  (intracellular)
   Genes: YPZ3_1369